A KEGG organism pathway
Organism: Lathyrus oleraceus (garden pea) (Eukaryotes > Plants > Eudicots > Pea family) (part 6 of 14)
Genes are placed on KEGG's reference pathway by orthology. The organism may not use every step.

## Reaction sequence 67
Step 2: 3-Phosphonooxypyruvate <=> O-Phospho-L-serine. O-Phospho-L-serine + 2-Oxoglutarate <=> 3-Phosphonooxypyruvate + L-Glutamate (R04173, EC 2.6.1.52). Catalysed by phosphoserine aminotransferase: 127074767, 127120031.
Step 3: O-Phospho-L-serine <=> L-Serine. O-Phospho-L-serine + H2O <=> L-Serine + Orthophosphate (R00582, EC 3.1.3.3). Catalysed by phosphoserine phosphatase: 127085500.

## Reaction sequence 68
Step 1: L-Glutamate <=> 4-Aminobutanoate. L-Glutamate <=> 4-Aminobutanoate + CO2 (R00261, EC 4.1.1.15). Catalysed by glutamate decarboxylase: 127084277, 127095034, 127106804, 127118348, 127133187.
Step 2: 4-Aminobutanoate <=> Succinate semialdehyde. 4-Aminobutanoate + Pyruvate <=> Succinate semialdehyde + L-Alanine (R10178, EC 2.6.1.96). Catalysed by 4-aminobutyrate---pyruvate transaminase: 127106223.
Step 3: Succinate semialdehyde <=> Succinate. Succinate semialdehyde + NAD+ + H2O <=> Succinate + NADH + H+ (R00713, EC 1.2.1.24). Catalysed by succinate-semialdehyde dehydrogenase, mitochondrial: 127135845.

## Reaction sequence 69
Step 1: L-Methionine <=> S-Adenosyl-L-methionine. Reaction R00177 (127074274, 127092892, 127125782, 127132570, 127138785), as in step 1 of reaction sequence 18.
Step 2: S-Adenosyl-L-methionine <=> 1-Aminocyclopropane-1-carboxylate. S-Adenosyl-L-methionine <=> 1-Aminocyclopropane-1-carboxylate + 5'-Methylthioadenosine (R00179, EC 4.4.1.14). Catalysed by 1-aminocyclopropane-1-carboxylate synthase: 127074336, 127084538, 127101866, 127101867, 127101869, 127106170, 127115465, 127120509; 1-aminocyclopropane-1-carboxylate synthase 1/2/6: 127075998, 127105086, 127121586, 127127029.
Step 3: 1-Aminocyclopropane-1-carboxylate <=> Ethylene. 1-Aminocyclopropane-1-carboxylate + Ascorbate + Oxygen <=> Ethylene + Cyanide ion + Dehydroascorbate + CO2 + 2 H2O (R07214, EC 1.14.17.4). Catalysed by aminocyclopropanecarboxylate oxidase: 127077273, 127082762, 127083235, 127118017, 127118327.

## Reaction sequence 70
Step 1: Dimethylallyl diphosphate + Isopentenyl diphosphate <=> Geranyl diphosphate. Dimethylallyl diphosphate + Isopentenyl diphosphate <=> Diphosphate + Geranyl diphosphate (R01658, EC 2.5.1.1). Catalysed by farnesyl diphosphate synthase: 127076316; geranylgeranyl diphosphate synthase, type II: 127074533, 127106920, 127117659, 127117660, 127120287; geranyl diphosphate synthase: 127074395.
Step 2: Geranyl diphosphate + Isopentenyl diphosphate <=> trans,trans-Farnesyl diphosphate. Geranyl diphosphate + Isopentenyl diphosphate <=> Diphosphate + trans,trans-Farnesyl diphosphate (R02003, EC 2.5.1.10). Catalysed by farnesyl diphosphate synthase: 127076316; geranylgeranyl diphosphate synthase, type II: 127074533, 127106920, 127117659, 127117660, 127120287.
Step 3: trans,trans-Farnesyl diphosphate + Isopentenyl diphosphate <=> Geranylgeranyl diphosphate. trans,trans-Farnesyl diphosphate + Isopentenyl diphosphate <=> Diphosphate + Geranylgeranyl diphosphate (R02061, EC 2.5.1.29). Catalysed by geranylgeranyl diphosphate synthase, type II: 127074533, 127106920, 127117659, 127117660, 127120287.

## Reaction sequence 71
Step 1: 1D-myo-Inositol 1,3,4-trisphosphate <=> 1D-myo-Inositol 1,3,4,6-tetrakisphosphate. ATP + 1D-myo-Inositol 1,3,4-trisphosphate <=> ADP + 1D-myo-Inositol 1,3,4,6-tetrakisphosphate (R03429, EC 2.7.1.159). Catalysed by inositol-1,3,4-trisphosphate 5/6-kinase / inositol-tetrakisphosphate 1-kinase: 127073923, 127075024, 127076845, 127094570; inositol-1,3,4-trisphosphate 5/6-kinase: 127083816.
Step 2: 1D-myo-Inositol 1,3,4,6-tetrakisphosphate <=> 1D-myo-Inositol 1,3,4,5,6-pentakisphosphate. ATP + 1D-myo-Inositol 1,3,4,6-tetrakisphosphate <=> ADP + 1D-myo-Inositol 1,3,4,5,6-pentakisphosphate (R03478, EC 2.7.1.140). Catalysed by inositol-polyphosphate multikinase: 127075912.
Step 3: 1D-myo-Inositol 1,3,4,5,6-pentakisphosphate <=> Phytic acid. Phytic acid + ADP <=> 1D-myo-Inositol 1,3,4,5,6-pentakisphosphate + ATP (R05202, EC 2.7.1.158). Catalysed by inositol-pentakisphosphate 2-kinase: 127080301, 127092378, 127093084.

## Reaction sequence 72
Step 1: Naringenin <=> Dihydrokaempferol. Naringenin + 2-Oxoglutarate + Oxygen <=> Dihydrokaempferol + Succinate + CO2 (R02444, EC 1.14.11.9). Catalysed by naringenin 3-dioxygenase: 127074683, 127074684, 127074686.
Step 2: Dihydrokaempferol <=> cis-3,4-Leucopelargonidin. cis-3,4-Leucopelargonidin + NADP+ <=> Dihydrokaempferol + NADPH + H+ (R03123, EC 1.1.1.219). Catalysed by bifunctional dihydroflavonol 4-reductase/flavanone 4-reductase: 127093431, 127093432.
Step 3: cis-3,4-Leucopelargonidin <=> Pelargonidin. cis-3,4-Leucopelargonidin + 2-Oxoglutarate + Oxygen <=> Pelargonidin + Succinate + CO2 + 2 H2O (R04276, EC 1.14.20.4). Catalysed by anthocyanidin synthase: 127120691.

## Reaction sequence 73
Step 1: L-Glutamate <=> L-Glutamyl 5-phosphate. ATP + L-Glutamate <=> ADP + L-Glutamyl 5-phosphate (R00239, EC 2.7.2.11). Catalysed by delta-1-pyrroline-5-carboxylate synthetase: 127083871, 127107852, 127127575.
Step 2: L-Glutamyl 5-phosphate <=> L-Glutamate 5-semialdehyde. L-Glutamate 5-semialdehyde + Orthophosphate + NADP+ <=> L-Glutamyl 5-phosphate + NADPH + H+ (R03313, EC 1.2.1.41). Catalysed by delta-1-pyrroline-5-carboxylate synthetase: 127083871, 127107852, 127127575.
Step 3: L-Glutamate 5-semialdehyde <=> (S)-1-Pyrroline-5-carboxylate. L-Glutamate 5-semialdehyde <=> (S)-1-Pyrroline-5-carboxylate + H2O (R03314). Non-enzymatic.
Step 4: (S)-1-Pyrroline-5-carboxylate <=> L-Proline. Reaction R01251 (127086319, 127126416), as in step 3 of reaction sequence 61.

## Reaction sequence 74
Step 1: Triacylglycerol <=> 1,2-Diacyl-sn-glycerol. Triacylglycerol + H2O <=> 1,2-Diacyl-sn-glycerol + Fatty acid (R02250, EC 3.1.1.3). Catalysed by TAG lipase / steryl ester hydrolase / phospholipase A2 / LPA acyltransferase: 127092396, 127126397.
Step 2: 1,2-Diacyl-sn-glycerol <=> 1-Acylglycerol. 1,2-Diacyl-sn-glycerol + H2O <=> 1-Acylglycerol + Fatty acid (R02687, EC 3.1.1.3). Catalysed by TAG lipase / steryl ester hydrolase / phospholipase A2 / LPA acyltransferase: 127092396, 127126397.
Step 3: 1-Acylglycerol <=> Glycerol. 1-Acylglycerol + H2O <=> Glycerol + Fatty acid (R01351, EC 3.1.1.23). Catalysed by acylglycerol lipase: 127095506, 127098284, 127100471, 127106426.

## Reaction sequence 75
Step 1: Choline <=> Betaine aldehyde. Choline + Oxygen + 2 Reduced ferredoxin + 2 H+ <=> Betaine aldehyde + 2 H2O + 2 Oxidized ferredoxin (R07409, EC 1.14.15.7). Catalysed by choline monooxygenase: 127138597.
Step 2: Betaine aldehyde <=> Betaine. Betaine aldehyde + NAD+ + H2O <=> Betaine + NADH + 2 H+ (R02565, EC 1.2.1.8). Catalysed by betaine-aldehyde dehydrogenase: 127073879, 127083580, 127085696, 127093416; aldehyde dehydrogenase family 7 member A1: 127135842. Alternatively: Betaine aldehyde + NADP+ + H2O <=> Betaine + NADPH + 2 H+ (R02566, EC 1.2.1.8). Catalysed by betaine-aldehyde dehydrogenase: 127073879, 127083580, 127085696, 127093416; aldehyde dehydrogenase family 7 member A1: 127135842.

## Reaction sequence 76
Step 1: Nitrate <=> Nitrite. Nitrite + NAD+ + H2O <=> Nitrate + NADH + H+ (R00794, EC 1.7.1.1, 1.7.1.2). Catalysed by nitrate reductase (NAD(P)H): 127088207, 127118871. Alternatively: Nitrite + NADP+ + H2O <=> Nitrate + NADPH + H+ (R00796, EC 1.7.1.2, 1.7.1.3). Catalysed by nitrate reductase (NAD(P)H): 127088207, 127118871.
Step 2: Nitrite <=> Ammonia. Ammonia + 2 H2O + 6 Oxidized ferredoxin <=> Nitrite + 6 Reduced ferredoxin + 6 H+ (R00790, EC 1.7.7.1). Catalysed by ferredoxin-nitrite reductase: 127106698.

## Reaction sequence 77
Step 1: Pectin <=> Pectate. Pectin + n H2O <=> n Methanol + Pectate (R02362, EC 3.1.1.11). Catalysed by pectinesterase: 127073274, 127073298, 127073334, 127073367, 127073377, 127076197, 127076198, 127078397, 127082696, 127085404, 127085964, 127086041, 127092716, 127092753, 127092850, 127095481, 127096839, 127097293, 127097323, 127097343, 127097362, 127097370, 127097420, 127097513, 127101825, 127106516, 127106573, 127107112, 127115567, 127117879, 127121055, 127121940, 127127855, 127127856, 127127858, 127127862, 127127864, 127128584, 127129575, 127132414, 127132415, 127132493, 127132564, 127132565, 127132566, 127132649, 127132650, 127132652, 127135583, 127135892, 127136363, 127138711, 127138733, 127138734, 127138735, 127138738.
Step 2: Pectate <=> Digalacturonate. Pectate + H2O <=> Digalacturonate + Pectate (R02360, EC 3.2.1.15). Catalysed by polygalacturonase: 127076603, 127076613, 127079138, 127083668, 127085594, 127092278, 127093785, 127093817, 127094334, 127097012, 127097971, 127107400, 127107402, 127115478, 127115591, 127123237, 127123249, 127126313, 127127959, 127138171.
Step 3: Digalacturonate <=> D-Galacturonate. Digalacturonate + H2O <=> 2 D-Galacturonate (R07413, EC 3.2.1.67). Catalysed by galacturan 1,4-alpha-galacturonidase: 127073271, 127091210, 127109117, 127121374, 127123007, 127135183.

## Reaction sequence 78
Step 1: Ethanolamine <=> Ethanolamine phosphate. ATP + Ethanolamine <=> ADP + Ethanolamine phosphate (R01468, EC 2.7.1.82). Catalysed by ethanolamine kinase: 127095894; choline/ethanolamine kinase: 127085881, 127091480, 127127996, 127135588.
Step 2: Ethanolamine phosphate <=> CDP-ethanolamine. CTP + Ethanolamine phosphate <=> Diphosphate + CDP-ethanolamine (R02038, EC 2.7.7.14). Catalysed by ethanolamine-phosphate cytidylyltransferase: 127108450, 127127241.
Step 3: CDP-ethanolamine <=> Phosphatidylethanolamine. CDP-ethanolamine + 1,2-Diacyl-sn-glycerol <=> CMP + Phosphatidylethanolamine (R02057, EC 2.7.8.1). Catalysed by ethanolaminephosphotransferase: 127086074, 127123465.

## Reaction sequence 79
Step 1: Carbamoyl phosphate + L-Ornithine <=> L-Citrulline. Carbamoyl phosphate + L-Ornithine <=> Orthophosphate + L-Citrulline (R01398, EC 2.1.3.3). Catalysed by ornithine carbamoyltransferase: 127080308, 127085521, 127086535, 127097256, 127127452.
Step 2: L-Citrulline + L-Aspartate <=> N-(L-Arginino)succinate. ATP + L-Citrulline + L-Aspartate <=> AMP + Diphosphate + N-(L-Arginino)succinate (R01954, EC 6.3.4.5). Catalysed by argininosuccinate synthase: 127073650, 127074046, 127084243, 127123578, 127123582.
Step 3: N-(L-Arginino)succinate <=> L-Arginine + Fumarate. N-(L-Arginino)succinate <=> Fumarate + L-Arginine (R01086, EC 4.3.2.1). Catalysed by argininosuccinate lyase: 127088268, 127101706, 127112369.

## Reaction sequence 80
Step 1: UDP-glucose <=> UDP-glucuronate. UDP-glucose + H2O + 2 NAD+ <=> UDP-glucuronate + 2 NADH + 2 H+ (R00286, EC 1.1.1.22). Catalysed by UDPglucose 6-dehydrogenase: 127073744, 127081129, 127119642, 127128613.
Step 2: UDP-glucuronate <=> UDP-D-xylose. UDP-glucuronate <=> UDP-D-xylose + CO2 (R01384, EC 4.1.1.35). Catalysed by UDP-glucuronate decarboxylase: 127073289, 127087156, 127091163, 127095505, 127100611; UDP-apiose/xylose synthase: 127103855, 127105888, 127107875.
Step 3: UDP-D-xylose <=> UDP-L-arabinose. UDP-L-arabinose <=> UDP-D-xylose (R01473, EC 5.1.3.5). Catalysed by UDP-arabinose 4-epimerase: 127074687, 127101565.

## Reaction sequence 81
Step 1: D-Glucose 1-phosphate <=> UDP-glucose. Reaction R00289 (127084288, 127086445, 127118339, 127082747, 127083996), as in step 1 of reaction sequence 49.
Step 2: UDP-glucose <=> UDP-6-sulfoquinovose. UDP-glucose + Sulfite <=> UDP-6-sulfoquinovose + H2O (R05775, EC 3.13.1.1). Catalysed by UDP-sulfoquinovose synthase: 127126395.
Step 3: UDP-6-sulfoquinovose + 1,2-Diacyl-sn-glycerol <=> Sulfoquinovosyldiacylglycerol. UDP-6-sulfoquinovose + 1,2-Diacyl-sn-glycerol <=> Sulfoquinovosyldiacylglycerol + UDP (R06867). Catalysed by sulfoquinovosyltransferase: 127101232, 127127491.

## Reaction sequence 82
Step 1: UDP-glucose <=> UDP-4-dehydro-6-deoxy-D-glucose. UDP-glucose <=> UDP-4-dehydro-6-deoxy-D-glucose + H2O (R00293, EC 4.2.1.76). Catalysed by UDP-glucose 4,6-dehydratase: 127075332, 127093095, 127097492.
Step 2: UDP-4-dehydro-6-deoxy-D-glucose <=> UDP-4-keto-rhamnose (R08704, EC 1.1.1.-, 5.1.3.-). Catalysed by 3,5-epimerase/4-reductase: 127074093.
Step 3: UDP-4-keto-rhamnose <=> UDP-L-rhamnose. UDP-4-keto-rhamnose + NADPH + H+ <=> UDP-L-rhamnose + NADP+ (R08705, EC 1.1.1.-). Catalysed by 3,5-epimerase/4-reductase: 127074093.

## Reaction sequence 83
Step 1: myo-Inositol <=> D-Glucuronate. myo-Inositol + Oxygen <=> D-Glucuronate + H2O (R01184, EC 1.13.99.1). Catalysed by inositol oxygenase: 127076450, 127108399.
Step 2: D-Glucuronate <=> D-Glucuronate 1-phosphate. ATP + D-Glucuronate <=> ADP + D-Glucuronate 1-phosphate (R01476, EC 2.7.1.43). Catalysed by glucuronokinase: 127118915.
Step 3: D-Glucuronate 1-phosphate <=> UDP-glucuronate. UTP + D-Glucuronate 1-phosphate <=> Diphosphate + UDP-glucuronate (R01381, EC 2.7.7.64). Catalysed by UDP-sugar pyrophosphorylase: 127082747.

## Reaction sequence 84
Step 1: Sulfate <=> Adenylyl sulfate. ATP + Sulfate <=> Diphosphate + Adenylyl sulfate (R00529, EC 2.7.7.4). Catalysed by 3'-phosphoadenosine 5'-phosphosulfate synthase: 127093101, 127120746.
Step 2: Adenylyl sulfate <=> Sulfite. AMP + Sulfite + Glutathione disulfide <=> Adenylyl sulfate + 2 Glutathione (R05717, EC 1.8.4.9). Catalysed by adenylyl-sulfate reductase (glutathione): 127077889, 127138358.
Step 3: Sulfite <=> Hydrogen sulfide. Hydrogen sulfide + 6 Oxidized ferredoxin + 3 H2O <=> Sulfite + 6 Reduced ferredoxin + 6 H+ (R00859, EC 1.8.7.1). Catalysed by sulfite reductase (ferredoxin): 127100749, 127103103.

## Reaction sequence 85
Step 1: L-Serine <=> O-Acetyl-L-serine. L-Serine + Acetyl-CoA <=> O-Acetyl-L-serine + CoA (R00586, EC 2.3.1.30). Catalysed by serine O-acetyltransferase: 127076039, 127084756, 127105413, 127117593, 127120035, 127121056.
Step 2: O-Acetyl-L-serine + Hydrogen sulfide <=> L-Cysteine. O-Acetyl-L-serine + Hydrogen sulfide <=> L-Cysteine + Acetate (R00897, EC 2.5.1.47). Catalysed by cysteine synthase: 127076808, 127095019, 127096649, 127097430, 127097431, 127107097, 127107099, 127107100, 127107101, 127117588, 127127349, 127134086; L-3-cyanoalanine synthase/ cysteine synthase: 127127069.

## Reaction sequence 86
Step 1: L-Arginine <=> L-Ornithine. L-Arginine + H2O <=> L-Ornithine + Urea (R00551, EC 3.5.3.1). Catalysed by arginase: 127096784, 127096785, 127096786, 127106415, 127107538.
Step 2: L-Ornithine <=> Putrescine. L-Ornithine <=> Putrescine + CO2 (R00670, EC 4.1.1.17). Catalysed by ornithine decarboxylase: 127084161.

## Reaction sequence 87
Step 1: L-Glutamate <=> gamma-L-Glutamyl-L-cysteine. ATP + L-Glutamate + L-Cysteine <=> ADP + Orthophosphate + gamma-L-Glutamyl-L-cysteine (R00894, EC 6.3.2.2). Catalysed by glutamate---cysteine ligase: 127105571.
Step 2: gamma-L-Glutamyl-L-cysteine <=> Glutathione. ATP + gamma-L-Glutamyl-L-cysteine + Glycine <=> ADP + Orthophosphate + Glutathione (R00497, EC 6.3.2.3). Catalysed by glutathione synthase: 127132329, 127132331.

## Reaction sequence 88
Step 1: Sphingosine <=> Sphingosine 1-phosphate. Sphingosine + ATP <=> Sphingosine 1-phosphate + ADP (R01926, EC 2.7.1.91). Catalysed by sphingosine kinase: 127082781.
Step 2: Sphingosine 1-phosphate <=> Ethanolamine phosphate. Sphingosine 1-phosphate <=> Ethanolamine phosphate + Hexadecenal (R06516, EC 4.1.2.27). Catalysed by sphinganine-1-phosphate aldolase: 127128332.

## Reaction sequence 89
Step 1: Octanoyl-[acp] <=> [Glycine cleavage system H]-N6-octanoyl-L-lysine. Octanoyl-[acp] + Glycine cleavage system H <=> [Glycine cleavage system H]-N6-octanoyl-L-lysine + Acyl-carrier protein (R12428, EC 2.3.1.181). Catalysed by lipoyl(octanoyl) transferase 2: 127092784.
Step 2: [Glycine cleavage system H]-N6-octanoyl-L-lysine <=> Dihydrolipoylprotein. [Glycine cleavage system H]-N6-octanoyl-L-lysine + [Fe-S] cluster scaffold protein carrying a [4Fe-4S]2+ cluster + 2 S-Adenosyl-L-methionine + 2 Reduced [2Fe-2S] ferredoxin + 8 H+ <=> Dihydrolipoylprotein + [Fe-S] cluster scaffold protein + 2 Hydrogen sulfide + 4 Fe2+ + 2 L-Methionine + 2 5'-Deoxyadenosine + 2 Oxidized [2Fe-2S] ferredoxin (R12424, EC 2.8.1.8). Catalysed by lipoyl synthase: 127086856, 127093395, 127098388.

## Reaction sequence 90
Step 1: p-Coumaroyl-CoA <=> Isoliquiritigenin. p-Coumaroyl-CoA + 3 Malonyl-CoA + NADPH + H+ <=> Isoliquiritigenin + 4 CoA + 3 CO2 + NADP+ + H2O (R06568, EC 2.3.1.170). Catalysed by chalcone synthase: 127082739, 127083018, 127083030, 127083032, 127083033, 127083195, 127083196, 127120633, 127120634, 127120635, 127120636, 127120637, 127120888, 127120889, 127120890, 127120892, 127120893, 127126731; chalcone reductase: 127083261, 127117497, 127117498.
Step 2: Isoliquiritigenin <=> Liquiritigenin (R06556, EC 5.5.1.6). Catalysed by chalcone isomerase: 127080777, 127098130, 127098131, 127098132, 127098133.

## Reaction sequence 91
Step 1: Homogentisate + all-trans-Nonaprenyl diphosphate <=> 2-Methyl-6-solanyl-1,4-benzoquinol. Homogentisate + all-trans-Nonaprenyl diphosphate <=> 2-Methyl-6-solanyl-1,4-benzoquinol + Diphosphate + CO2 (R08782, EC 2.5.1.117). Catalysed by homogentisate solanesyltransferase: 127098289.
Step 2: 2-Methyl-6-solanyl-1,4-benzoquinol <=> Plastoquinol-9. S-Adenosyl-L-methionine + 2-Methyl-6-solanyl-1,4-benzoquinol <=> S-Adenosyl-L-homocysteine + Plastoquinol-9 (R10709, EC 2.1.1.295). Catalysed by MPBQ/MSBQ methyltransferase: 127091659, 127095675.

## Reaction sequence 92
Step 1: L-Arabinose <=> beta-L-Arabinose 1-phosphate. ATP + L-Arabinose <=> ADP + beta-L-Arabinose 1-phosphate (R01754, EC 2.7.1.46). Catalysed by L-arabinokinase: 127093326, 127093328, 127093329.
Step 2: beta-L-Arabinose 1-phosphate <=> UDP-L-arabinose. UTP + beta-L-Arabinose 1-phosphate <=> Diphosphate + UDP-L-arabinose (R03077, EC 2.7.7.64). Catalysed by UDP-sugar pyrophosphorylase: 127082747.

## Reaction sequence 93
Step 1: GDP-mannose <=> GDP-4-dehydro-6-deoxy-D-mannose. GDP-mannose <=> GDP-4-dehydro-6-deoxy-D-mannose + H2O (R00888, EC 4.2.1.47). Catalysed by GDPmannose 4,6-dehydratase: 127120159.
Step 2: GDP-4-dehydro-6-deoxy-D-mannose <=> GDP-L-fucose. GDP-L-fucose + NADP+ <=> GDP-4-dehydro-6-deoxy-D-mannose + NADPH + H+ (R05692, EC 1.1.1.271). Catalysed by GDP-L-fucose synthase: 127127373.

## Reaction sequence 94
Step 1: L-Fucose <=> L-Fucose 1-phosphate. ATP + L-Fucose <=> ADP + L-Fucose 1-phosphate (R03161, EC 2.7.1.52). Catalysed by fucokinase / fucose-1-phosphate guanylyltransferase: 127132088.
Step 2: L-Fucose 1-phosphate <=> GDP-L-fucose. GTP + L-Fucose 1-phosphate <=> Diphosphate + GDP-L-fucose (R01951, EC 2.7.7.30). Catalysed by fucokinase / fucose-1-phosphate guanylyltransferase: 127132088.

## Reaction sequence 95 (genes listed for only part of it)
Step 1: trans,trans-Farnesyl diphosphate <=> Presqualene diphosphate. 2 trans,trans-Farnesyl diphosphate <=> Diphosphate + Presqualene diphosphate (R00702, EC 2.5.1.21). Catalysed by farnesyl-diphosphate farnesyltransferase: 127101272.
Step 2: Presqualene diphosphate <=> Squalene. Presqualene diphosphate + NADPH + H+ <=> Diphosphate + Squalene + NADP+ (R02872, EC 2.5.1.21). Catalysed by farnesyl-diphosphate farnesyltransferase: 127101272.
Step 3: Squalene <=> (S)-2,3-Epoxysqualene. Squalene + Oxygen + [Reduced NADPH---hemoprotein reductase] <=> (S)-2,3-Epoxysqualene + [Oxidized NADPH---hemoprotein reductase] + H2O (R02874, EC 1.14.14.17). Catalysed by squalene monooxygenase: 127083635, 127087972, 127091218, 127105283, 127136761.
Step 4: (S)-2,3-Epoxysqualene <=> Lanosterol. Reaction R03199. No gene is listed for this step.
Step 5: Lanosterol <=> 4,4-Dimethyl-5alpha-cholesta-8,14,24-trien-3beta-ol. Lanosterol + 3 [Reduced NADPH---hemoprotein reductase] + 3 Oxygen <=> 4,4-Dimethyl-5alpha-cholesta-8,14,24-trien-3beta-ol + Formate + 3 [Oxidized NADPH---hemoprotein reductase] + 4 H2O (R05640, EC 1.14.14.154). Catalysed by sterol 14alpha-demethylase: 127076752.
Step 6: 4,4-Dimethyl-5alpha-cholesta-8,14,24-trien-3beta-ol <=> 14-Demethyllanosterol. 14-Demethyllanosterol + NADP+ <=> 4,4-Dimethyl-5alpha-cholesta-8,14,24-trien-3beta-ol + NADPH + H+ (R05639, EC 1.3.1.70). Catalysed by Delta14-sterol reductase: 127091138.
Step 7: 14-Demethyllanosterol <=> 4alpha-Methylzymosterol-4-carboxylate. Reaction R07509. No gene is listed for this step.
Step 8: 4alpha-Methylzymosterol-4-carboxylate <=> 3-Keto-4-methylzymosterol. Reaction R07494. No gene is listed for this step.
Step 9: 3-Keto-4-methylzymosterol <=> 4alpha-Methylzymosterol. Reaction R07495. No gene is listed for this step.
Step 10: 4alpha-Methylzymosterol <=> 4alpha-Carboxy-5alpha-cholesta-8,24-dien-3beta-ol. Reaction R12403. No gene is listed for this step.
Step 11: 4alpha-Carboxy-5alpha-cholesta-8,24-dien-3beta-ol <=> Zymosterone. Reaction R12404. No gene is listed for this step.
Step 12: Zymosterone <=> Zymosterol. Reaction R12405. No gene is listed for this step.
Step 13: Zymosterol <=> 5alpha-Cholest-8-en-3beta-ol. Zymosterol + NADPH + H+ <=> 5alpha-Cholest-8-en-3beta-ol + NADP+ (R07498, EC 1.3.1.72). Catalysed by Delta24-sterol reductase: 127102416.
Step 14: 5alpha-Cholest-8-en-3beta-ol <=> Lathosterol. Lathosterol <=> 5alpha-Cholest-8-en-3beta-ol (R03353, EC 5.3.3.5). Catalysed by cholestenol Delta-isomerase: 127085889, 127087415, 127115885.
Step 15: Lathosterol <=> 7-Dehydrocholesterol. Lathosterol + 2 Ferrocytochrome b5 + Oxygen + 2 H+ <=> 7-Dehydrocholesterol + 2 Ferricytochrome b5 + 2 H2O (R07215, EC 1.14.19.20). Catalysed by Delta7-sterol 5-desaturase: 127123440.
Step 16: 7-Dehydrocholesterol <=> Cholesterol. Cholesterol + NAD+ <=> 7-Dehydrocholesterol + NADH + H+ (R01451, EC 1.3.1.21). Catalysed by 7-dehydrocholesterol reductase: 127107144. Alternatively: Cholesterol + NADP+ <=> 7-Dehydrocholesterol + NADPH + H+ (R01456, EC 1.3.1.21). Catalysed by 7-dehydrocholesterol reductase: 127107144.

## Reaction sequence 96 (genes listed for only part of it)
Step 1: L-Aspartate <=> 4-Phospho-L-aspartate. Reaction R00480 (127126380, 127126762, 127083169, 127107504), as in step 1 of reaction sequence 25.
Step 2: 4-Phospho-L-aspartate <=> L-Aspartate 4-semialdehyde. Reaction R02291 (127100869), as in step 2 of reaction sequence 25.
Step 3: L-Aspartate 4-semialdehyde <=> L-Homoserine. Reaction R01773 (127083169, 127107504), as in step 3 of reaction sequence 36. Alternatively: Reaction R01775 (127083169, 127107504), as in step 3 of reaction sequence 36.
Step 4: L-Homoserine <=> O-Succinyl-L-homoserine. Reaction R01777. No gene is listed for this step.
Step 5: O-Succinyl-L-homoserine <=> L-Cystathionine. O-Succinyl-L-homoserine + L-Cysteine <=> L-Cystathionine + Succinate (R03260, EC 2.5.1.48). Catalysed by cystathionine gamma-synthase: 127115522, 127128575.
Step 6: From the product of step 3: L-Homoserine <=> O-Phospho-L-homoserine. Reaction R01771 (127117446, 127117447), as in step 4 of reaction sequence 36.
Step 7: O-Phospho-L-homoserine <=> L-Cystathionine. Reaction R13363. No gene is listed for this step.
Step 8: L-Cystathionine <=> L-Homocysteine. L-Cystathionine + H2O <=> L-Homocysteine + Ammonia + Pyruvate (R01286, EC 4.4.1.13). Catalysed by cysteine-S-conjugate beta-lyase: 127092766.
Step 9: L-Homocysteine <=> L-Methionine. 5-Methyltetrahydropteroyltri-L-glutamate + L-Homocysteine <=> Tetrahydropteroyltri-L-glutamate + L-Methionine (R04405, EC 2.1.1.14). Catalysed by 5-methyltetrahydropteroyltriglutamate--homocysteine methyltransferase: 127083500, 127125739, 127126620.

## Reaction sequence 97 (genes listed for only part of it)
Step 1: Malonyl-[acyl-carrier protein] <=> Malonyl-[acp] methyl ester. Reaction R09543. No gene is listed for this step.
Step 2: Malonyl-[acp] methyl ester <=> 3-Ketoglutaryl-[acp] methyl ester. Malonyl-[acp] methyl ester + Malonyl-[acyl-carrier protein] <=> 3-Ketoglutaryl-[acp] methyl ester + CO2 + Acyl-carrier protein (R10115, EC 2.3.1.179). Catalysed by 3-oxoacyl-[acyl-carrier-protein] synthase II: 127082303, 127091926, 127093331, 127096197, 127100607, 127107477, 127114876, 127122323, 127122564, 127135997, 127138706.
Step 3: 3-Ketoglutaryl-[acp] methyl ester <=> 3-Hydroxyglutaryl-[acp] methyl ester. 3-Ketoglutaryl-[acp] methyl ester + NADPH + H+ <=> 3-Hydroxyglutaryl-[acp] methyl ester + NADP+ (R10116, EC 1.1.1.100). Catalysed by 3-oxoacyl-[acyl-carrier protein] reductase: 127083079, 127126177, 127126179.
Step 4: 3-Hydroxyglutaryl-[acp] methyl ester <=> Enoylglutaryl-[acp] methyl ester. 3-Hydroxyglutaryl-[acp] methyl ester <=> Enoylglutaryl-[acp] methyl ester + H2O (R10117, EC 4.2.1.59). Catalysed by 3-hydroxyacyl-[acyl-carrier-protein] dehydratase: 127105735.
Step 5: Enoylglutaryl-[acp] methyl ester <=> Glutaryl-[acp] methyl ester. Enoylglutaryl-[acp] methyl ester + NADPH + H+ <=> Glutaryl-[acp] methyl ester + NADP+ (R10118, EC 1.3.1.10). Catalysed by enoyl-[acyl-carrier protein] reductase I: 127101624, 127103518, 127127812.
Step 6: Glutaryl-[acp] methyl ester <=> 3-Ketopimeloyl-[acp] methyl ester. Glutaryl-[acp] methyl ester + Malonyl-[acyl-carrier protein] <=> 3-Ketopimeloyl-[acp] methyl ester + CO2 + Acyl-carrier protein (R10119, EC 2.3.1.179). Catalysed by 3-oxoacyl-[acyl-carrier-protein] synthase II: 127082303, 127091926, 127093331, 127096197, 127100607, 127107477, 127114876, 127122323, 127122564, 127135997, 127138706.
Step 7: 3-Ketopimeloyl-[acp] methyl ester <=> 3-Hydroxypimeloyl-[acp] methyl ester. 3-Ketopimeloyl-[acp] methyl ester + NADPH + H+ <=> 3-Hydroxypimeloyl-[acp] methyl ester + NADP+ (R10120, EC 1.1.1.100). Catalysed by 3-oxoacyl-[acyl-carrier protein] reductase: 127083079, 127126177, 127126179.
Step 8: 3-Hydroxypimeloyl-[acp] methyl ester <=> Enoylpimeloyl-[acp] methyl ester. 3-Hydroxypimeloyl-[acp] methyl ester <=> Enoylpimeloyl-[acp] methyl ester + H2O (R10121, EC 4.2.1.59). Catalysed by 3-hydroxyacyl-[acyl-carrier-protein] dehydratase: 127105735.
Step 9: Enoylpimeloyl-[acp] methyl ester <=> Pimeloyl-[acyl-carrier protein] methyl ester. Enoylpimeloyl-[acp] methyl ester + NADPH + H+ <=> Pimeloyl-[acyl-carrier protein] methyl ester + NADP+ (R10122, EC 1.3.1.10). Catalysed by enoyl-[acyl-carrier protein] reductase I: 127101624, 127103518, 127127812.
Step 10: Pimeloyl-[acyl-carrier protein] methyl ester <=> Pimeloyl-[acyl-carrier protein]. Reaction R09725. No gene is listed for this step.

## Reaction sequence 98 (genes listed for only part of it)
Step 1: L-Glutamyl-tRNA(Glu) <=> (S)-4-Amino-5-oxopentanoate. Reaction R04109 (127083413, 127100613, 127118637), as in step 2 of reaction sequence 19.
Step 2: (S)-4-Amino-5-oxopentanoate <=> 5-Aminolevulinate. Reaction R02272 (127086454), as in step 3 of reaction sequence 19.
Step 3: 5-Aminolevulinate <=> Porphobilinogen. Reaction R00036 (127082811, 127108443), as in step 4 of reaction sequence 19.
Step 4: Porphobilinogen <=> Hydroxymethylbilane. Reaction R00084 (127100958), as in step 5 of reaction sequence 19.
Step 5: Hydroxymethylbilane <=> Uroporphyrinogen III. Reaction R03165 (127088173), as in step 6 of reaction sequence 19.
Step 6: Uroporphyrinogen III <=> Coproporphyrinogen III. Reaction R03197 (127084072, 127086208), as in step 7 of reaction sequence 19.
Step 7: Coproporphyrinogen III <=> Coproporphyrin III. Coproporphyrinogen III + 3 Oxygen <=> Coproporphyrin III + 3 Hydrogen peroxide (R04178, EC 1.3.3.15). Catalysed by protoporphyrinogen/coproporphyrinogen III oxidase: 127091706, 127128129.
Step 8: Coproporphyrin III <=> Fe-coproporphyrin III. Fe-coproporphyrin III + 2 H+ <=> Coproporphyrin III + Fe2+ (R11329, EC 4.99.1.9). Catalysed by protoporphyrin/coproporphyrin ferrochelatase: 127078922, 127087944, 127101480.
Step 9: Fe-coproporphyrin III <=> Heme. Reaction R11522. No gene is listed for this step.

## Reaction sequence 99 (genes listed for only part of it)
Step 1: UDP-N-acetyl-alpha-D-glucosamine <=> UDP-3-O-(3-hydroxytetradecanoyl)-N-acetylglucosamine. (3R)-3-Hydroxytetradecanoyl-[acyl-carrier protein] + UDP-N-acetyl-alpha-D-glucosamine <=> Acyl-carrier protein + UDP-3-O-(3-hydroxytetradecanoyl)-N-acetylglucosamine (R04567, EC 2.3.1.129). Catalysed by UDP-N-acetylglucosamine acyltransferase: 127118289.
Step 2: UDP-3-O-(3-hydroxytetradecanoyl)-N-acetylglucosamine <=> UDP-3-O-(3-hydroxytetradecanoyl)-D-glucosamine. UDP-3-O-(3-hydroxytetradecanoyl)-N-acetylglucosamine + H2O <=> UDP-3-O-(3-hydroxytetradecanoyl)-D-glucosamine + Acetate (R04587, EC 3.5.1.108). Catalysed by UDP-3-O-[3-hydroxymyristoyl] N-acetylglucosamine deacetylase: 127091824.
Step 3: UDP-3-O-(3-hydroxytetradecanoyl)-D-glucosamine <=> UDP-2,3-bis(3-hydroxytetradecanoyl)glucosamine. UDP-3-O-(3-hydroxytetradecanoyl)-D-glucosamine + (3R)-3-Hydroxytetradecanoyl-[acyl-carrier protein] <=> UDP-2,3-bis(3-hydroxytetradecanoyl)glucosamine + Acyl-carrier protein (R04550, EC 2.3.1.191). Catalysed by UDP-3-O-[3-hydroxymyristoyl] glucosamine N-acyltransferase: 127127868.
Step 4: UDP-2,3-bis(3-hydroxytetradecanoyl)glucosamine <=> Lipid X. Reaction R04549. No gene is listed for this step.

This pathway is Metabolic pathways - Lathyrus oleraceus (garden pea).
KEGG pathway psat01100
